Gut microbiome atlas model msp_1107: Taurine and hypotaurine metabolism
Organism: [Bacteroides] sp. CAG:1060 (metagenomic species pangenome msp_1107)
3 reactions.
The model file names no subsystems; reactions are grouped by the subsystem or pathway that their identifiers have in BiGG, VMH, KEGG or MetaCyc, so a group may be only a fragment of its pathway.

1. Acetyl-CoA:orthophosphate acetyltransferase (rxn00173), EC 2.3.1.8
   Phosphate + Acetyl-CoA + H+ <=> CoA + Acetylphosphate  (cytosol)

2. ATP:acetate phosphotransferase (rxn00225), EC 2.7.2.1, 2.7.2.15
   ADP + Acetylphosphate => ATP + Acetate + H+  (cytosol)

3. rxn01758
   H2O + NAD + 3-Sulfinoalanine => NADH + H+ + L-Cysteate  (cytosol)